Microbial metabolism in diverse environments - Azospirillum sp. TSH58 (part 2 of 3)
KEGG pathway azt01120
Organism: Azospirillum sp. TSH58 (Prokaryotes > Bacteria > Alphaproteobacteria > Azospirillum)
Projected from a reference pathway through KEGG orthologs, so not all of it need apply to this organism.
Only part of this genome's gene assignments is listed here.

## Assimilatory sulfate reduction, sulfate => H2S (module M00176, partly present)
Step 3: 3'-Phosphoadenylyl sulfate <=> Sulfite. Thioredoxin + 3'-Phosphoadenylyl sulfate <=> Thioredoxin disulfide + Sulfite + Adenosine 3',5'-bisphosphate (R02021, EC 1.8.4.8). Catalysed by phosphoadenosine phosphosulfate reductase: TSH58p_03800.
Step 4: Sulfite <=> Hydrogen sulfide. Hydrogen sulfide + 3 NADP+ + 3 H2O <=> Sulfite + 3 NADPH + 3 H+ (R00858, EC 1.8.1.2). Catalysed by sulfite reductase (NADPH) hemoprotein beta-component: TSH58p_03780.

## Dimethylsulfoniopropionate (DMSP) degradation, demethylation pathway, DMSP => methanethiol (module M00990, partly present)
Step 1: S,S-Dimethyl-beta-propiothetin <=> 3-(Methylthio)propanoate. Reaction R10333.
Step 2: 3-(Methylthio)propanoate <=> 3-(Methylthio)propanoyl-CoA. ATP + 3-(Methylthio)propanoate + CoA <=> AMP + Diphosphate + 3-(Methylthio)propanoyl-CoA (R10820, EC 6.2.1.44). Catalysed by 3-(methylthio)propionyl---CoA ligase: TSH58p_06820, TSH58p_16640, TSH58p_18805.
Step 3: 3-(Methylthio)propanoyl-CoA <=> 3-(Methylthio)acryloyl-CoA. 3-(Methylthio)propanoyl-CoA + Acceptor <=> 3-(Methylthio)acryloyl-CoA + Reduced acceptor (R11130, EC 1.3.99.41). Catalysed by 3-(methylsulfanyl)propanoyl-CoA dehydrogenase: TSH58p_07460, TSH58p_27910.
Step 4: 3-(Methylthio)acryloyl-CoA <=> Methanethiol + Acetaldehyde. Reaction R10936.

## Further reactions
  2-Hydroxymuconate <=> gamma-Oxalocrotonate (R03966, EC 5.3.2.6). Catalysed by 4-oxalocrotonate tautomerase: TSH58p_26375.
  2-Hydroxy-2,4-pentadienoate <=> 4-Hydroxy-2-oxopentanoate. 2-Hydroxy-2,4-pentadienoate + H2O <=> 4-Hydroxy-2-oxopentanoate (R02601, EC 4.2.1.80). Catalysed by 2-keto-4-pentenoate hydratase: TSH58p_28675.
  Acetaldehyde <=> Acetyl-CoA. Acetaldehyde + CoA + NAD+ <=> Acetyl-CoA + NADH + H+ (R00228, EC 1.2.1.10). Catalysed by acetaldehyde dehydrogenase / alcohol dehydrogenase: TSH58p_20000.
  2-Hydroxy-5-methyl-cis,cis-muconate <=> 2-Oxo-5-methyl-cis-muconate (R05389, EC 5.3.2.6). Catalysed by 4-oxalocrotonate tautomerase: TSH58p_26375.
  Oxaloacetate + Acetyl-CoA <=> Citrate. Citrate + CoA <=> Acetyl-CoA + H2O + Oxaloacetate (R00351, EC 2.3.3.1). Catalysed by citrate synthase: gltA (TSH58p_00680), gltA (TSH58p_05675).
  Isocitrate <=> Oxalosuccinate. Isocitrate + NADP+ <=> Oxalosuccinate + NADPH + H+ (R01899, EC 1.1.1.42). Catalysed by isocitrate dehydrogenase: icd, TSH58p_15625.
  Oxalosuccinate <=> 2-Oxoglutarate. Oxalosuccinate <=> 2-Oxoglutarate + CO2 (R00268, EC 1.1.1.42). Catalysed by isocitrate dehydrogenase: icd, TSH58p_15625.
  2-Oxoglutarate <=> L-Glutamate. L-Glutamate + NADP+ + H2O <=> 2-Oxoglutarate + Ammonia + NADPH + H+ (R00248, EC 1.4.1.13, 1.4.1.3, 1.4.1.4). Catalysed by glutamate dehydrogenase (NAD(P)+): TSH58p_31170; glutamate dehydrogenase (NADP+): TSH58p_00100; glutamate synthase (NADPH) large chain: TSH58p_25825; glutamate synthase (NADPH) small chain: TSH58p_25830.
  Delta1-Piperideine-2-carboxylate <=> L-Pipecolate. L-Pipecolate + NADP+ <=> Delta1-Piperideine-2-carboxylate + NADPH + H+ (R02203, EC 1.5.1.21). Catalysed by delta1-piperideine-2-carboxylate reductase: TSH58p_20790.
  trans-Cinnamate <=> cis-3-(3-Carboxyethenyl)-3,5-cyclohexadiene-1,2-diol. trans-Cinnamate + Oxygen + NADH + H+ <=> cis-3-(3-Carboxyethenyl)-3,5-cyclohexadiene-1,2-diol + NAD+ (R06783, EC 1.14.12.19). Catalysed by 3-phenylpropionate/trans-cinnamate dioxygenase ferredoxin reductase component: TSH58p_32575.
  5-Carboxy-2-pentenoyl-CoA <=> (3S)-3-Hydroxyadipyl-CoA. 5-Carboxy-2-pentenoyl-CoA + H2O <=> (3S)-3-Hydroxyadipyl-CoA (R06942, EC 4.2.1.17). Catalysed by enoyl-CoA hydratase: TSH58p_11535.
  (3S)-3-Hydroxyadipyl-CoA <=> 3-Oxoadipyl-CoA. (3S)-3-Hydroxyadipyl-CoA + NAD+ <=> 3-Oxoadipyl-CoA + NADH + H+ (R06941, EC 1.1.1.157). Catalysed by 3-hydroxybutyryl-CoA dehydrogenase: TSH58p_24265, TSH58p_32460.
  3-Oxoadipyl-CoA <=> Succinyl-CoA. Succinyl-CoA + Acetyl-CoA <=> CoA + 3-Oxoadipyl-CoA (R00829, EC 2.3.1.16). Catalysed by acetyl-CoA acyltransferase: TSH58p_27900.
  CO2 <=> Formylmethanofuran. Formylmethanofuran + 2 Oxidized ferredoxin + H2O <=> Methanofuran + 2 Reduced ferredoxin + CO2 + 2 H+ (R03015, EC 1.2.7.12). Catalysed by formylmethanofuran dehydrogenase subunit A: TSH58p_01175; formylmethanofuran dehydrogenase subunit B: TSH58p_01180; formylmethanofuran dehydrogenase subunit C: TSH58p_01165.
  Formylmethanofuran <=> 5-Formyl-5,6,7,8-tetrahydromethanopterin. Formylmethanofuran + 5,6,7,8-Tetrahydromethanopterin <=> Methanofuran + 5-Formyl-5,6,7,8-tetrahydromethanopterin (R03390, EC 2.3.1.101). Catalysed by formylmethanofuran--tetrahydromethanopterin N-formyltransferase: fhcD (TSH58p_01170).
  5-Formyl-5,6,7,8-tetrahydromethanopterin <=> 5,10-Methenyltetrahydromethanopterin. 5,10-Methenyltetrahydromethanopterin + H2O <=> 5-Formyl-5,6,7,8-tetrahydromethanopterin + H+ (R03464, EC 3.5.4.27). Catalysed by methenyltetrahydromethanopterin cyclohydrolase: TSH58p_01205.
  Acetate <=> Acetyl-CoA. ATP + Acetate + CoA <=> AMP + Diphosphate + Acetyl-CoA (R00235, EC 6.2.1.1). Catalysed by acetyl-CoA synthetase: TSH58p_00405, acs (TSH58p_09930), TSH58p_24490.
  10-Formyltetrahydrofolate <=> 5,10-Methenyltetrahydrofolate. 5,10-Methenyltetrahydrofolate + H2O <=> 10-Formyltetrahydrofolate + H+ (R01655, EC 3.5.4.9). Catalysed by methylenetetrahydrofolate dehydrogenase (NADP+) / methenyltetrahydrofolate cyclohydrolase: TSH58p_12160.
  5,10-Methenyltetrahydrofolate <=> 5,10-Methylenetetrahydrofolate. 5,10-Methylenetetrahydrofolate + NADP+ <=> 5,10-Methenyltetrahydrofolate + NADPH (R01220, EC 1.5.1.5). Catalysed by methylenetetrahydrofolate dehydrogenase (NADP+) / methenyltetrahydrofolate cyclohydrolase: TSH58p_12160.
  5,10-Methylenetetrahydrofolate <=> 5-Methyltetrahydrofolate. 5-Methyltetrahydrofolate + NAD+ <=> 5,10-Methylenetetrahydrofolate + NADH + H+ (R07168, EC 1.5.1.54). Catalysed by methylenetetrahydrofolate reductase (NADH): metF (TSH58p_16770).
  (2R)-3-Sulfolactate <=> 3-Sulfopyruvate. (2R)-3-Sulfolactate + NAD+ <=> 3-Sulfopyruvate + NADH + H+ (R07136, EC 1.1.1.37). Catalysed by malate dehydrogenase: mdh.
  D-Galactonate <=> 2-Dehydro-3-deoxy-D-galactonate. D-Galactonate <=> 2-Dehydro-3-deoxy-D-galactonate + H2O (R03033, EC 4.2.1.6). Catalysed by galactonate dehydratase: TSH58p_25385, TSH58p_30785.
  L-Aspartate <=> 4-Phospho-L-aspartate. ATP + L-Aspartate <=> ADP + 4-Phospho-L-aspartate (R00480, EC 2.7.2.4). Catalysed by aspartate kinase: TSH58p_25900.
  4-Phospho-L-aspartate <=> L-Aspartate 4-semialdehyde. L-Aspartate 4-semialdehyde + Orthophosphate + NADP+ <=> 4-Phospho-L-aspartate + NADPH + H+ (R02291, EC 1.2.1.11). Catalysed by aspartate-semialdehyde dehydrogenase: TSH58p_09345, TSH58p_21815.
  2-Hydroxy-5-carboxymethylmuconate semialdehyde <=> 5-Carboxymethyl-2-hydroxymuconate. 2-Hydroxy-5-carboxymethylmuconate semialdehyde + NAD+ + H2O <=> 5-Carboxymethyl-2-hydroxymuconate + NADH + H+ (R04418, EC 1.1.1.312). Catalysed by 2-hydroxy-4-carboxymuconate semialdehyde hemiacetal dehydrogenase: TSH58p_32540.
  3-Oxopropanoate <=> Acetyl-CoA. 3-Oxopropanoate + CoA + NAD+ <=> Acetyl-CoA + CO2 + NADH + H+ (R00705, EC 1.2.1.18, 1.2.1.27). Catalysed by malonate-semialdehyde dehydrogenase (acetylating) / methylmalonate-semialdehyde dehydrogenase: mmsA (TSH58p_00240).
  3-Oxopropanoate <=> Acetyl-CoA. 3-Oxopropanoate + CoA + NADP+ <=> Acetyl-CoA + CO2 + NADPH + H+ (R00706, EC 1.2.1.18). Catalysed by malonate-semialdehyde dehydrogenase (acetylating) / methylmalonate-semialdehyde dehydrogenase: mmsA.
  D-Fructose 6-phosphate <=> D-Fructose 1,6-bisphosphate. ATP + D-Fructose 6-phosphate <=> ADP + D-Fructose 1,6-bisphosphate (R00756, EC 2.7.1.11). Catalysed by ATP-dependent phosphofructokinase / diphosphate-dependent phosphofructokinase: TSH58p_06910.
  6-Phospho-D-gluconate <=> 2-Dehydro-3-deoxy-6-phospho-D-gluconate. 6-Phospho-D-gluconate <=> 2-Dehydro-3-deoxy-6-phospho-D-gluconate + H2O (R02036, EC 4.2.1.12). Catalysed by phosphogluconate dehydratase: TSH58p_28670.
  Methanol <=> Formaldehyde. Methanol + 2 Ferricytochrome cL <=> Formaldehyde + 2 Ferrocytochrome cL + 2 H+ (R01146, EC 1.1.2.10). Catalysed by lanthanide-dependent methanol dehydrogenase: TSH58p_01085.
  Thiosulfate <=> Sulfate. Thiosulfate + 5 H2O + 8 Ferricytochrome c <=> 2 Sulfate + 8 Ferrocytochrome c + 10 H+ (R10151). Catalysed by sulfur-oxidizing protein SoxY: TSH58p_13885.
  (Z)-But-2-ene-1,2,3-tricarboxylate <=> (2S,3R)-3-Hydroxybutane-1,2,3-tricarboxylate. (2S,3R)-3-Hydroxybutane-1,2,3-tricarboxylate <=> (Z)-But-2-ene-1,2,3-tricarboxylate + H2O (R04425, EC 4.2.1.99). Catalysed by aconitate hydratase 2 / 2-methylisocitrate dehydratase: acnB; aconitate hydratase A / 2-methylisocitrate dehydratase: acnA.
  Acetaldehyde <=> Acetate. Acetaldehyde + NAD+ + H2O <=> Acetate + NADH + H+ (R00710, EC 1.2.1.3). Catalysed by aldehyde dehydrogenase (NAD+): TSH58p_21130, TSH58p_31020.
  Acetylene <=> Ethylene. Acetylene + Reduced ferredoxin + 2 H+ + ATP + H2O <=> Ethylene + Oxidized ferredoxin + ADP + Orthophosphate (R05496, EC 1.18.6.1). Catalysed by nitrogenase molybdenum-iron protein alpha chain: nifD (TSH58p_07640); nitrogenase iron protein NifH: nifH (TSH58p_07635); nitrogenase molybdenum-iron protein beta chain: nifK (TSH58p_07645).
  Glycolate <=> Glyoxylate. Glycolate + NADP+ <=> Glyoxylate + NADPH + H+ (R00465, EC 1.1.1.79). Catalysed by glyoxylate/hydroxypyruvate reductase: TSH58p_13445.
  Glycolate <=> Glyoxylate. Glycolate + Oxygen <=> Glyoxylate + Hydrogen peroxide (R00475, EC 1.1.3.15). Catalysed by glycolate dehydrogenase FAD-linked subunit: TSH58p_07490; glycolate dehydrogenase FAD-binding subunit: TSH58p_07485; glycolate dehydrogenase iron-sulfur subunit: TSH58p_07480.
  Glycolate <=> Glyoxylate. Glycolate + Acceptor <=> Glyoxylate + Reduced acceptor (R00476, EC 1.1.99.14). Catalysed by glycolate dehydrogenase FAD-linked subunit: TSH58p_07490; glycolate dehydrogenase FAD-binding subunit: TSH58p_07485; glycolate dehydrogenase iron-sulfur subunit: TSH58p_07480.
  Glycolate <=> Glyoxylate. Glycolate + NAD+ <=> Glyoxylate + NADH + H+ (R00717, EC 1.1.1.26). Catalysed by glyoxylate reductase: TSH58p_11480.
  Succinate <=> Succinyl-CoA. Succinyl-CoA + Acetate <=> Acetyl-CoA + Succinate (R10343, EC 2.8.3.18). Catalysed by succinyl-CoA:acetate CoA-transferase: TSH58p_01785.
  (S)-Malate <=> Glyoxylate. (S)-Malate + CoA <=> Acetyl-CoA + H2O + Glyoxylate (R00472, EC 2.3.3.9). Catalysed by malate synthase: TSH58p_07790, TSH58p_12885.
  Pyruvate <=> Phosphoenolpyruvate. ATP + Pyruvate <=> ADP + Phosphoenolpyruvate (R00200, EC 2.7.1.40). Catalysed by pyruvate kinase: pyk (TSH58p_05090), pyk (TSH58p_06235), pyk (TSH58p_19050), pyk (TSH58p_29030).
  Pyruvate <=> Acetyl-CoA. Pyruvate + CoA + NAD+ <=> Acetyl-CoA + CO2 + NADH + H+ (R00209, EC 1.2.1.104). Catalysed by pyruvate dehydrogenase E1 component subunit alpha: pdhA (TSH58p_29875); pyruvate dehydrogenase E1 component subunit beta: TSH58p_29880; pyruvate dehydrogenase E1 component: TSH58p_02120; dihydrolipoyl dehydrogenase: TSH58p_13615, lpdA (TSH58p_29890); pyruvate dehydrogenase E2 component (dihydrolipoyllysine-residue acetyltransferase): TSH58p_01415, TSH58p_08215, TSH58p_29885.
  Pyruvate <=> Acetyl-CoA. Acetyl-CoA + Formate <=> CoA + Pyruvate (R00212, EC 2.3.1.54). Catalysed by formate C-acetyltransferase: pflB (TSH58p_19000), pflB (TSH58p_23495).
  Succinate semialdehyde <=> Succinate. Succinate semialdehyde + NAD+ + H2O <=> Succinate + NADH + H+ (R00713, EC 1.2.1.16). Catalysed by succinate-semialdehyde dehydrogenase / glutarate-semialdehyde dehydrogenase: TSH58p_16950, TSH58p_24630.
  Succinate semialdehyde <=> Succinate. Succinate semialdehyde + NADP+ + H2O <=> Succinate + NADPH + H+ (R00714, EC 1.2.1.16, 1.2.1.79). Catalysed by succinate-semialdehyde dehydrogenase / glutarate-semialdehyde dehydrogenase: TSH58p_16950, TSH58p_24630.
  (S)-3-Hydroxybutanoyl-CoA <=> Acetoacetyl-CoA. (S)-3-Hydroxybutanoyl-CoA + NADP+ <=> Acetoacetyl-CoA + NADPH + H+ (R01976, EC 1.1.1.157). Catalysed by 3-hydroxybutyryl-CoA dehydrogenase: TSH58p_24265, TSH58p_32460.
  Oxaloacetate <=> Phosphoenolpyruvate. GTP + Oxaloacetate <=> GDP + Phosphoenolpyruvate + CO2 (R00431, EC 4.1.1.32). Catalysed by phosphoenolpyruvate carboxykinase (GTP): TSH58p_26320.
  Oxaloacetate <=> Phosphoenolpyruvate. ITP + Oxaloacetate <=> IDP + Phosphoenolpyruvate + CO2 (R00726, EC 4.1.1.32). Catalysed by phosphoenolpyruvate carboxykinase (GTP): TSH58p_26320.
  L-Glutamate <=> L-Glutamine. 2 L-Glutamate + NADP+ <=> L-Glutamine + 2-Oxoglutarate + NADPH + H+ (R00114, EC 1.4.1.13). Catalysed by glutamate synthase (NADPH) large chain: TSH58p_25825; glutamate synthase (NADPH) small chain: TSH58p_25830.
  L-Glutamate <=> 2-Oxoglutarate. L-Glutamate + NAD+ + H2O <=> 2-Oxoglutarate + Ammonia + NADH + H+ (R00243, EC 1.4.1.2, 1.4.1.3). Catalysed by glutamate dehydrogenase (NAD(P)+): TSH58p_31170; glutamate dehydrogenase: TSH58p_09855.
  2-Oxoglutarate <=> Succinyl-CoA. 2-Oxoglutarate + CoA + NAD+ <=> Succinyl-CoA + CO2 + NADH + H+ (R08549, EC 1.2.1.105). Catalysed by 2-oxoglutarate dehydrogenase E1 component: TSH58p_09440, TSH58p_19355; dihydrolipoyl dehydrogenase: TSH58p_13615, lpdA; 2-oxoglutarate dehydrogenase E2 component (dihydrolipoamide succinyltransferase): TSH58p_09445.
  4-Aminobutanoate <=> Succinate semialdehyde. 4-Aminobutanoate + 2-Oxoglutarate <=> Succinate semialdehyde + L-Glutamate (R01648, EC 2.6.1.19). Catalysed by 4-aminobutyrate aminotransferase / (S)-3-amino-2-methylpropionate transaminase / 5-aminovalerate transaminase: gabT.
  4-Aminobutanoate <=> Succinate semialdehyde. 4-Aminobutanoate + Pyruvate <=> Succinate semialdehyde + L-Alanine (R10178, EC 2.6.1.96). Catalysed by 4-aminobutyrate---pyruvate transaminase: TSH58p_13270.
  L-Glutamate <=> L-Glutamyl-tRNA(Glu). tRNA(Glu) + L-Glutamate + ATP <=> L-Glutamyl-tRNA(Glu) + Diphosphate + AMP (R05578, EC 6.1.1.17). Catalysed by glutamyl-tRNA synthetase: TSH58p_05670, TSH58p_08870.
  L-Glutamyl-tRNA(Glu) <=> (S)-4-Amino-5-oxopentanoate. L-Glutamyl-tRNA(Glu) + NADPH + H+ <=> (S)-4-Amino-5-oxopentanoate + tRNA(Glu) + NADP+ (R04109, EC 1.2.1.70). Catalysed by glutamyl-tRNA reductase: TSH58p_25925.
  5-Aminolevulinate <=> Porphobilinogen. 2 5-Aminolevulinate <=> Porphobilinogen + 2 H2O (R00036, EC 4.2.1.24). Catalysed by porphobilinogen synthase: TSH58p_04100.
  Porphobilinogen <=> Hydroxymethylbilane. 4 Porphobilinogen + H2O <=> Hydroxymethylbilane + 4 Ammonia (R00084, EC 2.5.1.61). Catalysed by hydroxymethylbilane synthase: TSH58p_09970.
  Hydroxymethylbilane <=> Uroporphyrinogen III. Hydroxymethylbilane <=> Uroporphyrinogen III + H2O (R03165, EC 4.2.1.75). Catalysed by uroporphyrinogen-III synthase: TSH58p_09975.
  Uroporphyrinogen III <=> Precorrin 2. 2 S-Adenosyl-L-methionine + Uroporphyrinogen III <=> 2 S-Adenosyl-L-homocysteine + Precorrin 2 (R03194, EC 2.1.1.107). Catalysed by uroporphyrin-III C-methyltransferase: cobA (TSH58p_03790), cobA (TSH58p_24085), cobA (TSH58p_25575).
  Isocitrate <=> Glyoxylate. Isocitrate <=> Succinate + Glyoxylate (R00479, EC 4.1.3.1). Catalysed by isocitrate/methylisocitrate lyase: TSH58p_10535.
  3-Phospho-D-glycerate <=> 3-Phosphonooxypyruvate. 3-Phospho-D-glycerate + NAD+ <=> 3-Phosphonooxypyruvate + NADH + H+ (R01513, EC 1.1.1.95). Catalysed by D-3-phosphoglycerate dehydrogenase / 2-oxoglutarate reductase: TSH58p_15680.
  Glycerone phosphate <=> Methylglyoxal. Glycerone phosphate <=> Methylglyoxal + Orthophosphate (R01016, EC 4.2.3.3). Catalysed by methylglyoxal synthase: TSH58p_18570.
  D-Fructose 6-phosphate <=> D-Fructose 1,6-bisphosphate. Diphosphate + D-Fructose 6-phosphate <=> Orthophosphate + D-Fructose 1,6-bisphosphate (R00764, EC 2.7.1.90). Catalysed by ATP-dependent phosphofructokinase / diphosphate-dependent phosphofructokinase: TSH58p_06910.
  D-Ribose 5-phosphate <=> 5-Phospho-alpha-D-ribose 1-diphosphate. ATP + D-Ribose 5-phosphate <=> AMP + 5-Phospho-alpha-D-ribose 1-diphosphate (R01049, EC 2.7.6.1). Catalysed by ribose-phosphate pyrophosphokinase: TSH58p_06080, TSH58p_21320, TSH58p_31270.
  D-Lysine <=> 6-Amino-2-oxohexanoate. D-Lysine + 2-Oxo acid <=> 6-Amino-2-oxohexanoate + D-Amino acid (R02851, EC 2.6.1.21). Catalysed by D-alanine transaminase: TSH58p_21525.
  L-Serine <=> O-Acetyl-L-serine. L-Serine + Acetyl-CoA <=> O-Acetyl-L-serine + CoA (R00586, EC 2.3.1.30). Catalysed by serine O-acetyltransferase: cysE (TSH58p_07385), cysE (TSH58p_21080), cysE (TSH58p_30545).
  Hydrogen sulfide + O-Acetyl-L-serine <=> Acetate + L-Cysteine. O-Acetyl-L-serine + Hydrogen sulfide <=> L-Cysteine + Acetate (R00897, EC 2.5.1.47). Catalysed by cysteine synthase: TSH58p_04355, cysK (TSH58p_11725), TSH58p_19650.
  L-Serine <=> 5,10-Methylenetetrahydromethanopterin. L-Serine + 5,6,7,8-Tetrahydromethanopterin <=> 5,10-Methylenetetrahydromethanopterin + Glycine + H2O (R09099, EC 2.1.2.1). Catalysed by glycine hydroxymethyltransferase: glyA.
  2-Phospho-D-glycerate <=> 3-Phospho-D-glycerate (R01518, EC 5.4.2.11, 5.4.2.12). Catalysed by 2,3-bisphosphoglycerate-dependent phosphoglycerate mutase: gpmA (TSH58p_24815); 2,3-bisphosphoglycerate-independent phosphoglycerate mutase: TSH58p_13700; 2,3-bisphosphoglycerate-dependent phosphoglycerate mutase: TSH58p_10835, TSH58p_19985.
  alpha-D-Glucose 6-phosphate <=> beta-D-Fructose 6-phosphate (R02740, EC 5.3.1.9). Catalysed by glucose-6-phosphate isomerase: TSH58p_08185.
  3-Fumarylpyruvate <=> Fumarate + Pyruvate. 3-Fumarylpyruvate + H2O <=> Fumarate + Pyruvate (R01085, EC 3.7.1.20). Catalysed by fumarylpyruvate hydrolase: TSH58p_10825.
  4-Hydroxybenzoate <=> Phenol. 4-Hydroxybenzoate <=> Phenol + CO2 (R01238, EC 4.1.1.61). Catalysed by flavin prenyltransferase: TSH58p_06875.
  3,4-Dihydroxybenzoate <=> 4-Carboxy-2-hydroxymuconate semialdehyde. 3,4-Dihydroxybenzoate + Oxygen <=> 4-Carboxy-2-hydroxymuconate semialdehyde (R01632, EC 1.13.11.8). Catalysed by protocatechuate 4,5-dioxygenase, alpha chain: TSH58p_32565; protocatechuate 4,5-dioxygenase, beta chain: TSH58p_32570.
  Formate <=> CO2. Formate + NAD+ <=> H+ + CO2 + NADH (R00519, EC 1.17.1.9). Catalysed by formate dehydrogenase major subunit: TSH58p_07975, TSH58p_20515, TSH58p_22045, TSH58p_25735, fdnG (TSH58p_26400); formate dehydrogenase iron-sulfur subunit: fdxH (TSH58p_26405); formate dehydrogenase subunit delta: TSH58p_22055; formate dehydrogenase beta subunit: TSH58p_20510.
  Formylmethanofuran <=> Formate. Formylmethanofuran + H2O <=> Formate + Methanofuran (R08060, EC 1.2.7.12). Catalysed by formylmethanofuran dehydrogenase subunit A: TSH58p_01175; formylmethanofuran dehydrogenase subunit B: TSH58p_01180; formylmethanofuran dehydrogenase subunit C: TSH58p_01165.
  (2R,3S)-2,3-Dimethylmalate <=> Pyruvate. (2R,3S)-2,3-Dimethylmalate <=> Propanoate + Pyruvate (R01355, EC 4.1.3.32). Catalysed by 2,3-dimethylmalate lyase: TSH58p_31825.
  S-(Hydroxymethyl)glutathione <=> S-Formylglutathione. S-(Hydroxymethyl)glutathione + NAD+ <=> S-Formylglutathione + NADH + H+ (R06983, EC 1.1.1.284). Catalysed by S-(hydroxymethyl)glutathione dehydrogenase / alcohol dehydrogenase: TSH58p_27700.
  S-Formylglutathione <=> Formate. S-Formylglutathione + H2O <=> Formate + Glutathione (R00527, EC 3.1.2.12). Catalysed by S-formylglutathione hydrolase: fghA (TSH58p_27705).
  Formaldehyde <=> 5,10-Methylenetetrahydromethanopterin. 5,6,7,8-Tetrahydromethanopterin + Formaldehyde <=> 5,10-Methylenetetrahydromethanopterin + H2O (R08058, EC 4.2.1.147). Catalysed by 5,6,7,8-tetrahydromethanopterin hydro-lyase: fae (TSH58p_01220).
  D-Gluconic acid <=> 6-Phospho-D-gluconate. ATP + D-Gluconic acid <=> ADP + 6-Phospho-D-gluconate (R01737, EC 2.7.1.12). Catalysed by gluconokinase: TSH58p_28665.
  2-Dehydro-3-deoxy-D-gluconate <=> (4S)-4,6-Dihydroxy-2,5-dioxohexanoate. 2-Dehydro-3-deoxy-D-gluconate + NAD+ <=> (4S)-4,6-Dihydroxy-2,5-dioxohexanoate + NADH + H+ (R01542, EC 1.1.1.127). Catalysed by 2-dehydro-3-deoxy-D-gluconate 5-dehydrogenase: kduD (TSH58p_18535), kduD (TSH58p_20320), kduD (TSH58p_21415).
  L-Aspartate 4-semialdehyde <=> (2S,4S)-4-Hydroxy-2,3,4,5-tetrahydrodipicolinate. L-Aspartate 4-semialdehyde + Pyruvate <=> (2S,4S)-4-Hydroxy-2,3,4,5-tetrahydrodipicolinate + H2O (R10147, EC 4.3.3.7). Catalysed by 4-hydroxy-tetrahydrodipicolinate synthase: TSH58p_04085, TSH58p_26885, dapA (TSH58p_31435), TSH58p_32140, dapA (TSH58p_32390).
  2-Hydroxy-5-carboxymethylmuconate semialdehyde <=> 5-Carboxymethyl-2-hydroxymuconate. 2-Hydroxy-5-carboxymethylmuconate semialdehyde + NADP+ + H2O <=> 5-Carboxymethyl-2-hydroxymuconate + NADPH + H+ (R04419, EC 1.1.1.312). Catalysed by 2-hydroxy-4-carboxymuconate semialdehyde hemiacetal dehydrogenase: TSH58p_32540.
  3-Hydroxypimeloyl-CoA <=> 3-Oxopimeloyl-CoA. 3-Hydroxypimeloyl-CoA + NAD+ <=> 3-Oxopimeloyl-CoA + NADH + H+ (R05305, EC 1.1.1.35). Catalysed by 3-hydroxyacyl-CoA dehydrogenase: TSH58p_27905.
  3-Oxopimeloyl-CoA <=> Glutaryl-CoA. 3-Oxopimeloyl-CoA + CoA <=> Glutaryl-CoA + Acetyl-CoA (R05586, EC 2.3.1.16). Catalysed by acetyl-CoA acyltransferase: TSH58p_27900.
  Xanthine <=> Urate. Xanthine + NAD+ + H2O <=> Urate + NADH + H+ (R02103, EC 1.17.1.4). Catalysed by xanthine dehydrogenase YagR molybdenum-binding subunit: TSH58p_25160, TSH58p_28835; xanthine dehydrogenase YagS FAD-binding subunit: TSH58p_25155, TSH58p_28840; xanthine dehydrogenase small subunit: xdhA (TSH58p_05025); xanthine dehydrogenase large subunit: xdhB (TSH58p_05020); xanthine dehydrogenase YagT iron-sulfur-binding subunit: TSH58p_25150.
  5-Hydroxyisourate <=> 5-Hydroxy-2-oxo-4-ureido-2,5-dihydro-1H-imidazole-5-carboxylate. 5-Hydroxyisourate + H2O <=> 5-Hydroxy-2-oxo-4-ureido-2,5-dihydro-1H-imidazole-5-carboxylate (R06601, EC 3.5.2.17). Catalysed by 5-hydroxyisourate hydrolase: TSH58p_02955, uraH (TSH58p_25655).
  (S)-Allantoin <=> Allantoate. (S)-Allantoin + H2O <=> Allantoate (R02425, EC 3.5.2.5). Catalysed by allantoinase: TSH58p_09555.
  Urea <=> HCO3- + Ammonia. Urea + 2 H2O <=> HCO3- + 2 Ammonia (R13420, EC 3.5.1.5). Catalysed by urease subunit alpha: ureC (TSH58p_04995); urease subunit beta: TSH58p_05000; urease subunit gamma: TSH58p_05005.
  Ammonia <=> L-Glutamine. ATP + L-Glutamate + Ammonia <=> ADP + Orthophosphate + L-Glutamine (R00253, EC 6.3.1.2). Catalysed by glutamine synthetase: TSH58p_04590, glnA (TSH58p_05985).
  Allantoate <=> (S)-Ureidoglycine. Allantoate + H2O <=> (S)-Ureidoglycine + Ammonia + CO2 (R02423, EC 3.5.3.9). Catalysed by allantoate deiminase: TSH58p_25665.
  (S)-Allantoin <=> (R)(-)-Allantoin (R03925, EC 5.1.99.3). Catalysed by allantoin racemase: TSH58p_28575.
  Urate <=> 5-Hydroxyisourate. Urate + NADH + H+ + Oxygen <=> 5-Hydroxyisourate + NAD+ + H2O (R09514, EC 1.14.13.113). Catalysed by FAD-dependent urate hydroxylase: TSH58p_30485.
  Acrylic acid <=> Acrylamide. Acrylic acid + Ammonia <=> Acrylamide + H2O (R05551, EC 3.5.1.4). Catalysed by amidase: TSH58p_03000, TSH58p_19415, amiE (TSH58p_23015), TSH58p_30740.
  3'-Phosphoadenylyl sulfate <=> Adenylyl sulfate. 3'-Phosphoadenylyl sulfate + H2O <=> Adenylyl sulfate + Orthophosphate (R00508, EC 3.1.3.7). Catalysed by 3'(2'), 5'-bisphosphate nucleotidase: cysQ (TSH58p_16670).
  Sulfite <=> Sulfate. Sulfite + Quinone + H2O <=> Sulfate + Hydroquinone (R11487, EC 1.8.5.6). Catalysed by sulfite dehydrogenase (quinone) subunit SoeA: TSH58p_19710.
  O-Succinyl-L-homoserine + Hydrogen sulfide <=> L-Homocysteine + Succinate (R01288, EC 2.5.1.-). Catalysed by O-succinylhomoserine sulfhydrylase: metZ (TSH58p_10680).
